bin.2 (chinnyy/Gapseq_sponge_MAGs): streptorubin B biosynthesis
Organism: an organism or community that the file does not name
44 reactions and 3 genes.

reaction | equation | compartment | EC | gene rule | PMID
Butyryl-[acyl-carrier protein]:malonyl-CoA C-acyltransferase(decarboxylating, oxoacyl- and enoyl-reducing) | H+ + NADH + But-2-enoyl-[acyl-carrier protein] -> NAD + Butyryl-ACP | cytosol | 1.3.1.9 | contig_16_231438_232364 | -
butyryl-[acyl-carrier protein]:malonyl-[acyl-carrier-protein] C-acyltransferase (decarboxylating) | H+ + Butyryl-ACP + Malonyl-acyl-carrierprotein- -> CO2 + 3-Oxohexanoyl-[acp] + ACP | cytosol | 2.3.1.179, 2.3.1.41 | contig_16_1865657_1864572 | -
(3R)-3-Hydroxyhexanoyl-[acyl-carrier-protein]:NADP+ oxidoreductase | NADP + D-3-Hydroxyhexanoyl-[acp] <-> H+ + NADPH + 3-Oxohexanoyl-[acp] | cytosol | 1.1.1.100 | contig_16_1866561_1865902 | -
Tetradecanoyl-[acyl-carrier protein]:malonyl-CoA C-acyltransferase(decarboxylating, oxoacyl- and enoyl-reducing) | H+ + NADH + (2E)-Tetradecenoyl-[acp] -> NAD + Myristoyl-ACP | cytosol | 1.3.1.9 | contig_16_231438_232364 | -
Tetradecanoyl-[acyl-carrier protein]:malonyl-[acyl-carrier-protein] C-acyltransferase (decarboxylating) | H+ + Myristoyl-ACP + Malonyl-acyl-carrierprotein- -> CO2 + 3-oxohexadecanoyl-acp + ACP | cytosol | 2.3.1.179, 2.3.1.41 | contig_16_1865657_1864572 | -
(3R)-3-Hydroxypalmitoyl-[acyl-carrier-protein]:NADP+ oxidoreductase | NADP + R-3-hydroxypalmitoyl-acyl-carrierprotein- <-> H+ + NADPH + 3-oxohexadecanoyl-acp | cytosol | 1.1.1.100 | contig_16_1866561_1865902 | -
Dodecanoyl-[acyl-carrier protein]:malonyl-CoA C-acyltransferase(decarboxylating, oxoacyl- and enoyl-reducing) | H+ + NADH + (2E)-Dodecenoyl-[acp] -> NAD + Dodecanoyl-ACP | cytosol | 1.3.1.9 | contig_16_231438_232364 | -
dodecanoyl-[acyl-carrier-protein]:malonyl-[acyl-carrier-protein] C-acyltransferase (decarboxylating) | H+ + Dodecanoyl-ACP + Malonyl-acyl-carrierprotein- -> CO2 + 3-oxotetradecanoyl-acp + ACP | cytosol | 2.3.1.179, 2.3.1.41 | contig_16_1865657_1864572 | -
(3R)-3-Hydroxytetradecanoyl-[acyl-carrier-protein]:NADP+ oxidoreductase | NADP + HMA <-> H+ + NADPH + 3-oxotetradecanoyl-acp | cytosol | 1.1.1.100 | contig_16_1866561_1865902 | -
Octanoyl-[acyl-carrier protein]:malonyl-CoA C-acyltransferase(decarboxylating, oxoacyl- and enoyl-reducing) | H+ + NADH + (2E)-Octenoyl-[acp] -> NAD + Octanoyl-ACP | cytosol | 1.3.1.9 | contig_16_231438_232364 | -
Octanoyl-[acyl-carrier protein]:malonyl-[acyl-carrier-protein] C-acyltransferase (decarboxylating) | H+ + Octanoyl-ACP + Malonyl-acyl-carrierprotein- -> CO2 + 3-oxodecanoyl-acp + ACP | cytosol | 2.3.1.179, 2.3.1.41 | contig_16_1865657_1864572 | -
(3R)-3-Hydroxydecanoyl-[acyl-carrier-protein]:NADP+ oxidoreductase | H+ + NADPH + 3-oxodecanoyl-acp -> NADP + (R)-3-Hydroxydecanoyl-[acyl-carrier protein] | cytosol | 1.1.1.100 | contig_16_1866561_1865902 | -
Hexanoyl-[acyl-carrier protein]:malonyl-CoA C-acyltransferase(decarboxylating, oxoacyl- and enoyl-reducing) | H+ + NADH + (2E)-Hexenoyl-[acp] -> NAD + Hexanoyl-ACP | cytosol | 1.3.1.9 | contig_16_231438_232364 | -
hexanoyl-[acyl-carrier protein]:malonyl-[acyl-carrier-protein] C-acyltransferase (decarboxylating) | H+ + Hexanoyl-ACP + Malonyl-acyl-carrierprotein- -> CO2 + 3-oxooctanoyl-acp + ACP | cytosol | 2.3.1.179, 2.3.1.41 | contig_16_1865657_1864572 | -
(3R)-3-Hydroxyoctanoyl-[acyl-carrier-protein]:NADP+ oxidoreductase | NADP + (R)-3-Hydroxyoctanoyl-[acyl-carrier protein] <-> H+ + NADPH + 3-oxooctanoyl-acp | cytosol | 1.1.1.100 | contig_16_1866561_1865902 | -
Decanoyl-[acyl-carrier protein]:malonyl-CoA C-acyltransferase(decarboxylating, oxoacyl- and enoyl-reducing) | H+ + NADH + (2E)-Decenoyl-[acp] -> NAD + Decanoyl-ACP | cytosol | 1.3.1.9 | contig_16_231438_232364 | -
Decanoyl-[acyl-carrier protein]:malonyl-[acyl-carrier-protein] C-acyltransferase (decarboxylating) | H+ + Decanoyl-ACP + Malonyl-acyl-carrierprotein- -> CO2 + 3-oxododecanoyl-acp + ACP | cytosol | 2.3.1.179, 2.3.1.41 | contig_16_1865657_1864572 | -
(3R)-3-Hydroxydodecanoyl-[acyl-carrier-protein]:NADP+ oxidoreductase | NADP + D-3-Hydroxydodecanoyl-[acp] <-> H+ + NADPH + 3-oxododecanoyl-acp | cytosol | 1.1.1.100 | contig_16_1866561_1865902 | -
Hexadecanoyl-[acyl-carrier protein]:malonyl-CoA C-acyltransferase(decarboxylating, oxoacyl- and enoyl-reducing) | H+ + NADH + (2E)-Hexadecenoyl-[acp] -> NAD + hexadecanoyl-acp | cytosol | 1.3.1.9 | contig_16_231438_232364 | -
(3R)-3-Hydroxybutanoyl-[acyl-carrier protein]:NADP+ oxidoreductase | NADP + (R)-3-Hydroxybutanoyl-[acyl-carrier protein] <-> H+ + NADPH + Acetoacetyl-ACP | cytosol | 1.1.1.100 | contig_16_1866561_1865902 | -
acyl-[acyl-carrier-protein]:NAD+ oxidoreductase | H+ + NADH + trans-2,3-Dehydroacyl-[acyl-carrier protein] -> NAD + Acyl-[acyl-carrier protein] | cytosol | 1.3.1.9 | contig_16_231438_232364 | -
rxn07579 | H+ + NADH + (2E)-Octadecenoyl-[acp] -> NAD + Stearoyl-[acyl-carrier protein] | cytosol | 1.3.1.9 | contig_16_231438_232364 | -
3-oxoacyl-[acyl-carrier-protein] synthase (n-C12:1) | H+ + Malonyl-acyl-carrierprotein- + cis-dec-3-enoyl-[acyl-carrier protein] -> CO2 + ACP + 3-oxo-cis-dodec-5-enoyl-[acyl-carrier protein] | cytosol | 2.3.1.179, 2.3.1.41 | contig_16_1865657_1864572 | -
3-oxoacyl-[acyl-carrier-protein] reductase (n-C12:1) | H+ + NADPH + 3-oxo-cis-dodec-5-enoyl-[acyl-carrier protein] <-> NADP + (R)-3-hydroxy-cis-dodec-5-enoyl-[acyl-carrier protein] | cytosol | 1.1.1.100 | contig_16_1866561_1865902 | -
enoyl-[acyl-carrier-protein] reductase (NADH) (n-C12:1) | H+ + NADH + trans-3-cis-5-dodecenoyl-[acyl-carrier protein] <-> NAD + cis-dodec-5-enoyl-[acyl-carrier protein] | cytosol | 1.3.1.9 | contig_16_231438_232364 | -
3-oxoacyl-[acyl-carrier-protein] synthase (n-C14:1) | H+ + Malonyl-acyl-carrierprotein- + cis-dodec-5-enoyl-[acyl-carrier protein] -> CO2 + ACP + 3-oxo-cis-myristol-7-eoyl-[acyl-carrier protein] | cytosol | 2.3.1.179, 2.3.1.41 | contig_16_1865657_1864572 | -
3-oxoacyl-[acyl-carrier-protein] reductase (n-C14:1) | H+ + NADPH + 3-oxo-cis-myristol-7-eoyl-[acyl-carrier protein] <-> NADP + (R)-3-hydroxy-cis-myristol-7-eoyl-[acyl-carrier protein] | cytosol | 1.1.1.100 | contig_16_1866561_1865902 | -
enoyl-[acyl-carrier-protein] reductase (NADH) (n-C14:1) | H+ + NADH + trans-3-cis-7-myristoleoyl-[acyl-carrier protein] <-> NAD + Tetradecenoyl-ACP | cytosol | 1.3.1.9 | contig_16_231438_232364 | -
3-oxoacyl-[acyl-carrier-protein] synthase (n-C16:1) | H+ + Malonyl-acyl-carrierprotein- + Tetradecenoyl-ACP -> CO2 + ACP + 3-oxo-cis-palm-9-eoyl-[acyl-carrier protein] | cytosol | 2.3.1.179, 2.3.1.41 | contig_16_1865657_1864572 | -
3-oxoacyl-[acyl-carrier-protein] reductase (n-C16:1) | H+ + NADPH + 3-oxo-cis-palm-9-eoyl-[acyl-carrier protein] <-> NADP + (R)-3-hydroxy-cis-palm-9-eoyl-[acyl-carrier protein] | cytosol | 1.1.1.100 | contig_16_1866561_1865902 | -
trans hexadecenoyl-[acp] reductase | H+ + NADH + (2E)-Hexadecenoyl-[acp] -> NAD + Palmitoyl-ACP | cytosol | 1.3.1.9 | contig_16_231438_232364 | -
3-oxoacyl-[acyl-carrier-protein] synthase (n-C18:0) | H+ + Malonyl-acyl-carrierprotein- + Palmitoyl-ACP -> CO2 + ACP + 3-Oxooctadecanoyl-[acyl-carrier protein] | cytosol | 2.3.1.179, 2.3.1.41 | contig_16_1865657_1864572 | -
3-oxoacyl-[acyl-carrier-protein] reductase (n-C18:0) | H+ + NADPH + 3-Oxooctadecanoyl-[acyl-carrier protein] <-> NADP + R-3-Hydroxyoctadecanoyl-acyl-carrierprotein- | cytosol | 1.1.1.100 | contig_16_1866561_1865902 | -
enoyl-[acyl-carrier-protein] reductase (NADH) (n-C16:1) | H+ + NADH + trans-3-cis-9-palmitoleoyl-[acyl-carrier protein] <-> NAD + Hexadecenoyl-ACP | cytosol | 1.3.1.9 | contig_16_231438_232364 | -
3-oxoacyl-[acyl-carrier-protein] synthase (n-C18:1) | H+ + Malonyl-acyl-carrierprotein- + Hexadecenoyl-ACP -> CO2 + ACP + 3-oxo-cis-vacc-11-enoyl-[acyl-carrier protein] | cytosol | 2.3.1.179, 2.3.1.41 | contig_16_1865657_1864572 | -
3-oxoacyl-[acyl-carrier-protein] reductase (n-C18:1) | H+ + NADPH + 3-oxo-cis-vacc-11-enoyl-[acyl-carrier protein] <-> NADP + (R)-3-hydroxy-cis-vacc-11-enoyl-[acyl-carrier protein] | cytosol | 1.1.1.100 | contig_16_1866561_1865902 | -
enoyl-[acyl-carrier-protein] reductase (NADH) (n-C18:1) | H+ + NADH + trans-3-cis-11-vacceoyl-[acyl-carrier protein] <-> NAD + Octadecenoyl-ACP | cytosol | 1.3.1.9 | contig_16_231438_232364 | -
b-ketoacyl synthetase (Iso-C14:0) | 12 H+ + 8 NADPH + 4 Malonyl-acyl-carrierprotein- + Iso-C6:0 ACP -> 4 CO2 + 8 NADP + 4 H2O + 4 ACP + Iso-C14:0 ACP | cytosol | 2.3.1.179, 2.3.1.41 | contig_16_1865657_1864572 | -
b-ketoacyl synthetase (Iso-C15:0) | 12 H+ + 8 NADPH + 4 Malonyl-acyl-carrierprotein- + Iso-C7:0 ACP -> 4 CO2 + 8 NADP + 4 H2O + 4 ACP + iso-C15:0 ACP | cytosol | 2.3.1.179, 2.3.1.41 | contig_16_1865657_1864572 | -
b-ketoacyl synthetase (C15:0) | 15 H+ + 10 NADPH + 5 Malonyl-acyl-carrierprotein- + Fatty Acid (n-C5:0 ACP) -> 5 CO2 + 10 NADP + 5 H2O + 5 ACP + pentadecanoyl-ACP (n-C15:0ACP) | cytosol | 2.3.1.179, 2.3.1.41 | contig_16_1865657_1864572 | -
b-ketoacyl synthetase (Iso-C16:0) | 15 H+ + 10 NADPH + 5 Malonyl-acyl-carrierprotein- + Iso-C6:0 ACP -> 5 CO2 + 10 NADP + 5 H2O + 5 ACP + Iso-C16:0 ACP | cytosol | 2.3.1.179, 2.3.1.41 | contig_16_1865657_1864572 | -
b-ketoacyl synthetase (C17:0) | 18 H+ + 12 NADPH + 6 Malonyl-acyl-carrierprotein- + Fatty Acid (n-C5:0 ACP) -> 6 CO2 + 12 NADP + 6 H2O + 6 ACP + heptadecanoyl-ACP (n-C17:0ACP) | cytosol | 2.3.1.179, 2.3.1.41 | contig_16_1865657_1864572 | -
MALONYL-ACPDECARBOX-RXN | H+ + Malonyl-acyl-carrierprotein- -> CO2 + Acetyl-ACP | cytosol | 2.3.1.179, 2.3.1.41 | contig_16_1865657_1864572 | -
Acyl-[acyl-carrier-protein]:malonyl-[acyl-carrier-protein] C-acyltransferase (decarboxylating) | H+ + Malonyl-acyl-carrierprotein- + Acetyl-ACP -> CO2 + Acetoacetyl-ACP + ACP | cytosol | 2.3.1.179, 2.3.1.41 | contig_16_1865657_1864572 | -